Carnitine shuttle (cytosolic) in Homo sapiens
Subsystem of blankName (saracardoso/Metabolic_Models), a genome-scale metabolic model of Homo sapiens. It holds 56 reactions and 3 genes.

- CoA + O-acetylcarnitine <=> acetyl-CoA + L-carnitine in the cytosol. MAR02591 (EC 2.3.1.21), encoded by CPT1A or CPT1C or CPT1B. PMID 14598172, 2351134, 6361812, 8132483.
- butyryl-CoA + L-carnitine => CoA + O-butanoylcarnitine in the cytosol. MAR00159 (EC 2.3.1.21), encoded by CPT1A or CPT1C or CPT1B. PMID 12133002, 4475632, 5810070. Closed in the default model.
- CoA + O-propanoylcarnitine <=> L-carnitine + propanoyl-CoA in the cytosol. MAR02594 (EC 2.3.1.21), encoded by CPT1A or CPT1C or CPT1B. PMID 12133002, 4475632, 5810070.
- CoA + malonyl-carnitin <=> L-carnitine + malonyl-CoA in the cytosol. MAR02599 (EC 2.3.1.21), encoded by CPT1A or CPT1C or CPT1B. PMID 1735445, 1988962, 2355017, 6361812, 7892212.
- CoA + tridecanoylcarnitine <=> L-carnitine + tridecanoyl-CoA in the cytosol. MAR02605 (EC 2.3.1.21), encoded by CPT1A or CPT1C or CPT1B.
- (9E)-tetradecenoyl-CoA + L-carnitine <=> CoA + tetradecenoylcarnitine(5) in the cytosol. MAR02611 (EC 2.3.1.21), encoded by CPT1A or CPT1C or CPT1B.
- (7Z)-tetradecenoyl-CoA + L-carnitine <=> CoA + tetradecenoylcarnitine(7) in the cytosol. MAR02614 (EC 2.3.1.21), encoded by CPT1A or CPT1C or CPT1B.
- 5-tetradecenoyl-CoA + L-carnitine <=> CoA + tetradecenoylcarnitine(9) in the cytosol. MAR02620 (EC 2.3.1.21), encoded by CPT1A or CPT1C or CPT1B.
- CoA + pentadecanoylcarnitine <=> L-carnitine + pentadecanoyl-CoA in the cytosol. MAR02623 (EC 2.3.1.21), encoded by CPT1A or CPT1C or CPT1B.
- 7-hexadecenoyl-CoA + L-carnitine => CoA + hexadecenoylcarnitine(9) in the cytosol. MAR02633 (EC 2.3.1.21), encoded by CPT1A or CPT1C or CPT1B. Closed in the default model.
- CoA + heptadecanoylcarnitine <=> heptadecanoyl-CoA + L-carnitine in the cytosol. MAR02642 (EC 2.3.1.21), encoded by CPT1A or CPT1C or CPT1B.
- (10Z)-heptadecenoyl-CoA + L-carnitine <=> CoA + heptadecenoylcarnitine(7) in the cytosol. MAR02648 (EC 2.3.1.21), encoded by CPT1A or CPT1C or CPT1B.
- 9-heptadecenoyl-CoA + L-carnitine <=> CoA + heptadecenoylcarnitine(8) in the cytosol. MAR02651 (EC 2.3.1.21), encoded by CPT1A or CPT1C or CPT1B.
- CoA + stearoylcarnitine <=> L-carnitine + stearoyl-CoA in the cytosol. MAR02654 (EC 2.3.1.21), encoded by CPT1A or CPT1C or CPT1B.
- (13Z)-octadecenoyl-CoA + L-carnitine => CoA + octadecenoylcarnitine(5) in the cytosol. MAR02657 (EC 2.3.1.21), encoded by CPT1A or CPT1C or CPT1B. Closed in the default model.
- CoA + octadecenoylcarnitine(7) <=> cis-vaccenoyl-CoA + L-carnitine in the cytosol. MAR02660 (EC 2.3.1.21), encoded by CPT1A or CPT1C or CPT1B.
- CoA + L-oleoylcarnitine <=> L-carnitine + oleoyl-CoA in the cytosol. MAR02663 (EC 2.3.1.21), encoded by CPT1A or CPT1C or CPT1B. PMID 1735445, 1988962, 2355017, 6361812, 7892212.
- (9E)-octadecenoyl-CoA + L-carnitine => (9E)-octadecenoylcarnitine + CoA in the cytosol. MAR02666 (EC 2.3.1.21), encoded by CPT1A or CPT1C or CPT1B. Closed in the default model.
- (7Z)-octadecenoyl-CoA + L-carnitine <=> CoA + octadecenoylcarnitine(11) in the cytosol. MAR02669 (EC 2.3.1.21), encoded by CPT1A or CPT1C or CPT1B.
- (6Z,9Z)-octadecadienoyl-CoA + L-carnitine <=> (6Z,9Z)-octadecadienoylcarnitine + CoA in the cytosol. MAR02672 (EC 2.3.1.21), encoded by CPT1A or CPT1C or CPT1B.
- CoA + nonadecanoylcarnitine <=> L-carnitine + nonadecanoyl-CoA in the cytosol. MAR02675 (EC 2.3.1.21), encoded by CPT1A or CPT1C or CPT1B.
- CoA + eicosanoylcarnitine <=> eicosanoyl-CoA + L-carnitine in the cytosol. MAR02678 (EC 2.3.1.21), encoded by CPT1A or CPT1C or CPT1B.
- (13Z)-eicosenoyl-CoA + L-carnitine <=> CoA + eicosenoylcarnitine(7) in the cytosol. MAR02681 (EC 2.3.1.21), encoded by CPT1A or CPT1C or CPT1B.
- (11Z)-eicosenoyl-CoA + L-carnitine <=> CoA + eicosenoylcarnitine(9) in the cytosol. MAR02684 (EC 2.3.1.21), encoded by CPT1A or CPT1C or CPT1B.
- 9-eicosenoyl-CoA + L-carnitine <=> CoA + eicosenoylcarnitine(11) in the cytosol. MAR02687 (EC 2.3.1.21), encoded by CPT1A or CPT1C or CPT1B.
- (8Z,11Z)-eicosadienoyl-CoA + L-carnitine <=> (8Z,11Z)-eicosadienoylcarnitine + CoA in the cytosol. MAR02690 (EC 2.3.1.21), encoded by CPT1A or CPT1C or CPT1B.
- (5Z,8Z,11Z)-eicosatrienoyl-CoA + L-carnitine <=> (5Z,8Z,11Z)-eicosatrienoylcarnitine + CoA in the cytosol. MAR02693 (EC 2.3.1.21), encoded by CPT1A or CPT1C or CPT1B.
- CoA + heneicosanoylcarnitine <=> heneicosanoyl-CoA + L-carnitine in the cytosol. MAR02699 (EC 2.3.1.21), encoded by CPT1A or CPT1C or CPT1B.
- CoA + docosanoylcarnitine <=> docosanoyl-CoA + L-carnitine in the cytosol. MAR02702 (EC 2.3.1.21), encoded by CPT1A or CPT1C or CPT1B.
- (13Z)-docosenoyl-CoA + L-carnitine <=> CoA + docosenoylcarnitine in the cytosol. MAR02705 (EC 2.3.1.21), encoded by CPT1A or CPT1C or CPT1B.
- (11Z)-docosenoyl-CoA + L-carnitine <=> CoA + docosenoylcarnitine(11) in the cytosol. MAR02708 (EC 2.3.1.21), encoded by CPT1A or CPT1C or CPT1B.
- CoA + octadecatrienoylcarnitine <=> L-carnitine + linolenoyl-CoA in the cytosol. MAR02711 (EC 2.3.1.21), encoded by CPT1A or CPT1C or CPT1B.
- (6Z,9Z,12Z,15Z)-octadecatetraenoyl-CoA + L-carnitine <=> (6Z,9Z,12Z,15Z)-octadecatetraenoylcarnitine + CoA in the cytosol. MAR02714 (EC 2.3.1.21), encoded by CPT1A or CPT1C or CPT1B.
- (8Z,11Z,14Z,17Z)-eicosatetraenoyl-CoA + L-carnitine <=> (8Z,11Z,14Z,17Z)-eicosatetraenoylcarnitine + CoA in the cytosol. MAR02717 (EC 2.3.1.21), encoded by CPT1A or CPT1C or CPT1B.
- (5Z,8Z,11Z,14Z,17Z)-eicosapentaenoyl-CoA + L-carnitine <=> (5Z,8Z,11Z,14Z,17Z)-eicosapentaenoylcarnitine + CoA in the cytosol. MAR02720 (EC 2.3.1.21), encoded by CPT1A or CPT1C or CPT1B.
- (7Z,10Z,13Z,16Z,19Z)-docosapentaenoyl-CoA + L-carnitine <=> (7Z,10Z,13Z,16Z,19Z)-docosapentaenoylcarnitine + CoA in the cytosol. MAR02726 (EC 2.3.1.21), encoded by CPT1A or CPT1C or CPT1B.
- (4Z,7Z,10Z,13Z,16Z,19Z)-docosahexaenoyl-CoA + L-carnitine <=> CoA + docosahexaenoylcarnitine in the cytosol. MAR02730 (EC 2.3.1.21), encoded by CPT1A or CPT1C or CPT1B.
- (11Z,14Z,17Z)-eicosatrienoyl-CoA + L-carnitine <=> (11Z,14Z,17Z)-eicosatrienoylcarnitine + CoA in the cytosol. MAR02733 (EC 2.3.1.21), encoded by CPT1A or CPT1C or CPT1B.
- 13,16,19-docosatrienoyl-CoA + L-carnitine <=> 13,16,19-docosatrienoylcarnitine + CoA in the cytosol. MAR02736 (EC 2.3.1.21), encoded by CPT1A or CPT1C or CPT1B.
- 10,13,16,19-docosatetraenoyl-CoA + L-carnitine <=> 10,13,16,19-docosatetraenoylcarnitine + CoA in the cytosol. MAR02739 (EC 2.3.1.21), encoded by CPT1A or CPT1C or CPT1B.
- arachidonyl-carnitine + CoA <=> arachidonyl-CoA + L-carnitine in the cytosol. MAR02755 (EC 2.3.1.21), encoded by CPT1A or CPT1C or CPT1B. PMID 1735445, 1988962, 2355017, 6361812, 7892212.
- (7Z,10Z,13Z,16Z)-docosatetraenoyl-CoA + L-carnitine <=> CoA + ocosatetraenoylcarnitine in the cytosol. MAR02759 (EC 2.3.1.21), encoded by CPT1A or CPT1C or CPT1B.
- (4Z,7Z,10Z,13Z,16Z)-docosapentaenoyl-CoA + L-carnitine <=> (4Z,7Z,10Z,13Z,16Z)-docosapentaenoylcarnitine + CoA in the cytosol. MAR02762 (EC 2.3.1.21), encoded by CPT1A or CPT1C or CPT1B.
- (11Z,14Z)-eicosadienoyl-CoA + L-carnitine <=> CoA + eicosadienoylcarnitine in the cytosol. MAR02768 (EC 2.3.1.21), encoded by CPT1A or CPT1C or CPT1B.
- (13Z,16Z)-docosadienoyl-CoA + L-carnitine <=> (13Z,16Z)-docosadienoylcarnitine + CoA + H+ in the cytosol. MAR02771 (EC 2.3.1.21), encoded by CPT1A or CPT1C or CPT1B.
- 10,13,16-docosatrienoyl-CoA + L-carnitine <=> 10,13,16-docosatrienoylcarnitine + CoA in the cytosol. MAR02774 (EC 2.3.1.21), encoded by CPT1A or CPT1C or CPT1B.
- 12,15,18,21-tetracosatetraenoyl-CoA + L-carnitine <=> 12,15,18,21-tetracosatetraenoylcarnitine + CoA in the cytosol. MAR02877 (EC 2.3.1.21), encoded by CPT1A or CPT1C or CPT1B.
- CoA + L-octanoylcarnitine <=> L-carnitine + octanoyl-CoA in the cytosol. MAR03032 (EC 2.3.1.21), encoded by CPT1A or CPT1C or CPT1B. PMID 1735445, 1988962, 2355017, 6361812, 7892212.
- 4(R),8-dimethyl-nonanoyl-CoA + L-carnitine <=> 4,8-dimethylnonanoylcarnitine + CoA in the cytosol. MAR03521, no gene assigned.
- CoA + dodecanoylcarnitine => lauroyl-CoA + L-carnitine in the cytosol. MAR02602 (EC 2.3.1.21), encoded by CPT1A or CPT1C or CPT1B. Closed in the default model.
- CoA + tetradecanoylcarnitine => L-carnitine + myristoyl-CoA in the cytosol. MAR02608 (EC 2.3.1.21), encoded by CPT1A or CPT1C or CPT1B. Closed in the default model.
- CoA + L-palmitoylcarnitine => L-carnitine + palmitoyl-CoA in the cytosol. MAR02626 (EC 2.3.1.21), encoded by CPT1A or CPT1C or CPT1B. PMID 1735445, 1988962, 2355017, 6361812, 7892212, 14517221, 9691089, 11790793, 14711372, 11356169, 9344464. Closed in the default model.
- CoA + palmitoleoyl-carnitine => L-carnitine + palmitoleoyl-CoA in the cytosol. MAR02636 (EC 2.3.1.21), encoded by CPT1A or CPT1C or CPT1B. PMID 1735445, 1988962, 2355017, 6361812, 7892212. Closed in the default model.
- CoA + linoleic-carnitine => L-carnitine + linoleoyl-CoA in the cytosol. MAR02742 (EC 2.3.1.21), encoded by CPT1A or CPT1C or CPT1B. PMID 1735445, 1988962, 2355017, 6361812, 7892212. Closed in the default model.
- CoA + gamma-linolenoylcarnitine => gamma-linolenoyl-CoA + L-carnitine in the cytosol. MAR02746 (EC 2.3.1.21), encoded by CPT1A or CPT1C or CPT1B. Closed in the default model.
- CoA + eicosatrienoylcarnitine => dihomo-gamma-linolenoyl-CoA + L-carnitine in the cytosol. MAR02752 (EC 2.3.1.21), encoded by CPT1A or CPT1C or CPT1B. Closed in the default model.

Genes: CPT1A, CPT1C, CPT1B